Pentose phosphate pathway in Streptococcus anginosus SK52
Subsystem of AGORA2 Streptococcus anginosus SK52, a genome-scale metabolic model of Streptococcus anginosus SK52, version 2.01. It holds 14 reactions and 18 genes.

reaction | equation | compartment | EC | gene rule | PMID
2-Deoxy-D-ribose-5-phosphate acetaldehyde-lyase | 2-deoxy-D-ribose 5-phosphate(2-) <-> Acetaldehyde + Glyceraldehyde 3-phosphate | cytosol | 4.1.2.4 | B6C93_RS02655 | -
Transaldolase | Glyceraldehyde 3-phosphate + Sedoheptulose 7-phosphate <-> D-Erythrose 4-phosphate + D-Fructose 6-phosphate | cytosol | 2.2.1.2 | 1000570.3.1447_41.peg | -
Sedoheptulose 1,7-bisphosphate D-glyceraldehyde-3-phosphate-lyase | Sedoheptulose 1,7-bisphosphate <-> Dihydroxyacetone phosphate + D-Erythrose 4-phosphate | cytosol | 4.1.2.13 | B6C93_RS00325 | -
Transketolase | D-Erythrose 4-phosphate + D-xylulose 5-phosphate(2-) <-> D-Fructose 6-phosphate + Glyceraldehyde 3-phosphate | cytosol | 2.2.1.1 | 1000570.3.1315_42.peg | -
Transketolase | alpha-D-Ribose 5-phosphate + D-xylulose 5-phosphate(2-) <-> Glyceraldehyde 3-phosphate + Sedoheptulose 7-phosphate | cytosol | 2.2.1.1 | 1000570.3.1315_42.peg | -
ATPSedoheptulose 7-phosphate 1-phosphotransferase | ATP + Sedoheptulose 7-phosphate -> ADP + proton + Sedoheptulose 1,7-bisphosphate | cytosol | 2.7.1.11 | B6C93_RS04090 or B6C93_RS06425 | -
beta-D-Glucose-6-phosphateNADP+ 1-oxoreductase | beta-D-glucose 6-phosphate + Nicotinamide adenine dinucleotide phosphate <-> 6-phospho-D-glucono-1,5-lactone + proton + Nicotinamide adenine dinucleotide phosphate - reduced | cytosol | 1.1.1.49 | 1000570.3.1591_46.peg | -
6-Phosphogluconolactonase | 6-phospho-D-glucono-1,5-lactone + Water -> 6-Phospho-D-gluconate + proton | cytosol | 3.1.1.31 | 1000570.3.985_32.peg | -
Phosphogluconate Dehydrogenase | 6-Phospho-D-gluconate + Nicotinamide adenine dinucleotide phosphate -> Carbon dioxide + Nicotinamide adenine dinucleotide phosphate - reduced + D-ribulose 5-phosphate(2-) | cytosol | 1.1.1.351, 1.1.1.44 | 1000570.3.368_18.peg | -
Ribulose 5-Phosphate 3-Epimerase | D-ribulose 5-phosphate(2-) <-> D-xylulose 5-phosphate(2-) | cytosol | 5.1.3.1 | (B6C93_RS05990 or rpe) or (B6C93_RS01800 or EL079_RS04250) | -
Ribose-5-Phosphate Isomerase | alpha-D-Ribose 5-phosphate <-> D-ribulose 5-phosphate(2-) | cytosol | 5.3.1.6 | 1000570.3.719_39.peg | -
glucose 6-phosphate dehydrogenase | D-Glucose 6-phosphate + Nicotinamide adenine dinucleotide phosphate -> 6-phospho-D-glucono-1,5-lactone + proton + Nicotinamide adenine dinucleotide phosphate - reduced | cytosol | - | 1000570.3.1591_46.peg | -
ATP:Sedoheptulose 1-Phosphotransferase | Sedoheptulose + ATP <-> Sedoheptulose 1-phosphate + ADP + proton | cytosol | 2.7.1.3 | B6C93_RS02640 | -
Phosphoribosylpyrophosphate Synthetase | ATP + alpha-D-Ribose 5-phosphate <-> AMP + proton + 5-Phospho-alpha-D-ribose 1-diphosphate | cytosol | 2.7.6.1 | B6C93_RS08595 or EL079_RS07185 or B6C93_RS03940 | -